2014005.0 (lanl/friendlyNets): Citrate cycle (TCA cycle)
Organism: Bacillus sp. FJAT-44742
13 reactions and 24 genes.
The model file names no subsystems; reactions are grouped by the subsystem or pathway that their identifiers have in BiGG, VMH, KEGG or MetaCyc, so a group may be only a fragment of its pathway.

1. Pyruvate:carbon-dioxide ligase (ADP-forming), EC 6.4.1.1
   ATP + Pyruvate + H2CO3 -> ADP + Phosphate + Oxaloacetate + H+  (cytosol)
   Genes: WP_100401140.1 or WP_100398815.1 or WP_100401110.1 or WP_100399470.1

2. (S)-malate:NAD+ oxidoreductase, EC 1.1.1.299, 1.1.1.37
   NAD + L-Malate <-> NADH + Oxaloacetate + H+  (cytosol)
   Genes: WP_100399853.1

3. acetyl-CoA:oxaloacetate C-acetyltransferase (thioester-hydrolysing), EC 2.3.3.1, 2.3.3.16, 2.3.3.3
   H2O + Acetyl-CoA + Oxaloacetate -> CoA + H+ + Citrate  (cytosol)
   Genes: WP_100398806.1 or WP_100399855.1

4. citrate hydro-lyase (cis-aconitate-forming), EC 4.2.1.3, 4.2.1.4
   Citrate <-> H2O + cis-Aconitate  (cytosol)
   Genes: WP_100399141.1 or WP_100398680.1

5. isocitrate hydro-lyase (cis-aconitate-forming), EC 4.2.1.3
   Isocitrate <-> cis-Aconitate + H2O  (cytosol)
   Genes: WP_100399141.1 or WP_100398680.1

6. Succinate:CoA ligase (ADP-forming), EC 6.2.1.5
   ATP + CoA + Succinate -> ADP + Phosphate + Succinyl-CoA  (cytosol)
   Genes: WP_100399359.1 and WP_100399360.1

7. succinyl-CoA:enzyme N6-(dihydrolipoyl)lysine S-succinyltransferase, EC 2.3.1.61
   Succinyl-CoA + Dihydrolipoamide <-> CoA + S-Succinyldihydrolipoamide  (cytosol)
   Genes: WP_100398649.1

8. 3-Carboxy-1-hydroxypropyl-ThPP:lipoamde, EC 1.2.4.2
   3-Carboxy-1-hydroxypropyl-ThPP + Lipoamide <-> S-Succinyldihydrolipoamide + TPP  (cytosol)
   Genes: WP_100398648.1

9. 2-Oxoglutarate:Thiamin diphosphate 2-oxidoreductase(decarboxylating, EC 1.2.4.2
   2-Oxoglutarate + TPP + H+ -> CO2 + 3-Carboxy-1-hydroxypropyl-ThPP  (cytosol)
   Genes: WP_100398648.1

10. (S)-malate hydro-lyase (fumarate-forming), EC 4.2.1.2
   L-Malate <-> H2O + Fumarate  (cytosol)
   Genes: WP_100400747.1 or WP_100399033.1 or WP_100399612.1 or WP_100401183.1 or WP_100401129.1 or WP_100401130.1 or WP_100401184.1

11. Isocitrate:NADP+ oxidoreductase (decarboxylating), EC 1.1.1.42
   NADP + Isocitrate <-> NADPH + H+ + Oxalosuccinate  (cytosol)
   Genes: WP_100399854.1 or WP_100398895.1

12. oxalosuccinate carboxy-lyase (2-oxoglutarate-forming), EC 1.1.1.42, 4.1.1.-
   Oxalosuccinate + H+ -> 2-Oxoglutarate + CO2  (cytosol)
   Genes: WP_100399854.1 or WP_100398895.1

13. 2-oxoglutarate:ferredoxin oxidoreductase (decarboxylating), EC 1.2.7.3
   2 Oxidizedferredoxin + CoA + 2-Oxoglutarate -> 2 Reducedferredoxin + CO2 + H+ + Succinyl-CoA  (cytosol)
   Genes: WP_100399276.1 or WP_100399276.1 or WP_100399275.1